De Novo Triacylglycerol Biosynthesis TG(20:0/18:0/16:0) (SMP0158304, PW159973)

Organism: Bos taurus
Category: Metabolite Pathway / Metabolic
Propagated by homology from SMP0026292

Summary:
A triglyceride (TG, triacylglycerol, TAG, or triacylglyceride) is an ester derived from glycerol and three fatty acids. Triglycerides are the main constituents of body fat in humans and other animals, as well as vegetable fat. They are also present in the blood to enable the bidirectional transference of adipose fat and blood glucose from the liver, and are a major component of human skin oils. (Wikipedia) De novo biosynthesis of triglycerides is also known as the phosphatidic acid pathway, and it is mainly associated with the liver and adipose tissue. All membrane-localized enzymes are coloured dark green in the image. First, dihydroxyacetone phosphate (or glycerone phosphate) from glycolysis is used by the cytosolic enzyme glycerol-3-phosphate dehydrogenase [NAD(+)] to synthesize sn-glycerol 3-phosphate. Second, the mitochondrial outer membrane enzyme glycerol-3-phosphate acyltransferase esterifies an acyl-group to the sn-1 position of sn-glycerol 3-phosphate to form 1-acyl-sn-glycerol 3-phosphate (lysophosphatidic acid or LPA). The next three steps are localized to the endoplasmic reticulum membrane. The enzyme 1-acyl-sn-glycerol-3-phosphate acyltransferase converts LPA into phosphatidic acid (1,2-diacyl-sn-glycerol 3-phosphate) by esterifying an acyl-group to the sn-2 position of the glycerol backbone. Next, magnesium-dependent phosphatidate phosphatase catalyzes the conversion of phosphatidic acid into diacylglycerol. Last, the enzyme diacylglycerol O-acyltransferase synthesizes triacylglycerol from diacylglycerol and a fatty acyl-CoA.

Proteins:
Glycerol-3-phosphate dehydrogenase [NAD(+)], cytoplasmic (GPD1, Q5EA88)

Metabolites:
Coenzyme A; DG(20:0/18:0/0:0); Dihydroxyacetone phosphate; Eicosanoyl-CoA; Glycerol 3-phosphate; Hydrogen Ion; LysoPA(20:0/0:0); NAD; NADH; PA(20:0/18:0); Phosphate; Stearoyl-CoA; TG(20:0/18:0/16:0); Water

Reactions among these elements:
1. Dihydroxyacetone phosphate + NADH => Glycerol 3-phosphate + NAD; catalysed by Glycerol-3-phosphate dehydrogenase [NAD(+)], cytoplasmic (GPD1)
2. Eicosanoyl-CoA + Glycerol 3-phosphate => Coenzyme A + LysoPA(20:0/0:0); catalysed by Glycerol-3-phosphate acyltransferase (GNPAT)
3. LysoPA(20:0/0:0) + Stearoyl-CoA => Coenzyme A + PA(20:0/18:0); catalysed by 1-Acyl-sn-glycerol-3-phosphate acyltransferase (AGPAT1)
4. PA(20:0/18:0) + Water => DG(20:0/18:0/0:0) + Phosphate; catalysed by Phosphatidate phosphatase

References:
PMID 16305752, PMID 16276094, PMID 11860120, PMID 19393038, PMID 11827942, PMID 12077321